SRR9275248.asm1 (Gibbons-Lab/2021_microbiome_course_data): Exchange and demand reactions
Organism: an organism or community that the file does not name
237 reactions.

Boundary reactions, cytosol, leaves the system: 2-Octaprenyl-6-hydroxyphenol; P-Cresol; Lipoate (protein bound).

Boundary reactions, extracellular space, both ways: (S)-Propane-1,2-diol; 1,5-Diaminopentane; 2,5-diketo-D-gluconate; 2-Aminoethylphosphonate; 2 Hydroxymethyl phenol; N 2 methyl 3 5 dinitrophenyl 4 methyl 3 5 dinitroaniline; 2 methylpropanoic acid; 2-Phosphoglycolate; N N bis 3 5 dinitrotolyl amine; 3 AMP; 3 CMP; Guanosine 3 phosphate; 3 methylbutanoic acid; 3 UMP; 4-Aminobutanoate; 4-Amino-5-hydroxymethyl-2-methylpyrimidine; 4-Hydroxy-benzyl alcohol; Trans 4 Hydroxy L proline; 5'-deoxyribose; 5-Methylcytosine; L-alanine-L-glutamate; Alpha L Arabinan; L-Cysteate; 3 hydroxyhexanoic acid; 3 hydroxyoctanoic acid; L Arabinitol; Acetoacetate; Acetaldehyde; N-Acetyl-D-glucosamine; N-Acetyl-D-mannosamine; N-Acetylneuraminate; R Acetoin; Acetamide; Adenine; Adenosine; 2-Oxoglutarate; Ala L asp L; Ala L glu L; D-Alanine; L-Alanine; D-Alanyl-D-alanine; AMP; N-Acetyl-D-glucosamine(anhydrous)N-Acetylmuramic acid; L-Arabinose; Alpha-L-Arabinan (3 subunits); Arbutin; L-Arginine; L-Ascorbate; L-Asparagine; L-Aspartate; Biotin; Benzoate; Calcium; Cellobiose; Cys Gly; Choline; Choline sulfate; N,N'-diacetylchitobiose; Citrate; Chloride; CMP; CO2; Carbon monoxide; Coenzyme A; Co2+; Creatine cytosol; L-Carnitine; Copper; L-Cysteine; Cytidine; Diacetylchitobiose; Decanoate (n-C10:0); Dextrin; 4,5-dihydroxy-2,3-pentanedione; Diacetyl; Deoxyribose; 1-deoxy-D-xylulose; Enterochelin; Ethanolamine; Fe2+; Iron (Fe3+); Fe(III)dicitrate; Ferrypyoverdine P putida KT2440 specific; Fe-enterobactin; Folate; D-Fructose; L-fuculose; D-Glucose 1-phosphate; Sn-Glycero-3-phosphocholine; Sn-Glycero-3-phosphoethanolamine; Glycerophosphoglycerol; Sn-Glycero-3-phospho-1-inositol; Glycerophosphoserine; Beta D-Galactose; D-Galactose; Galactitol; D-Glucosamine; Glycolaldehyde; D-Glucose; Alpha D-glucose; L-Glutamine; L-Glutamate; Glutarate; Gly asn L; Gly asp L; Glycine; Gly glu L; Gly pro L C7H12N2O3; D-Glyceraldehyde; Glycine betaine; Glycerol 2-phosphate; Glycerol 3-phosphate; Glycerol; Glycolate; GMP; Guanosine; Reduced glutathione; Guanine; H2O; Hydrogen sulfide; H+; Bicarbonate; Hexanesulfonate; L-Histidine; Hydroquinone; Hexanoate (n-C6:0); Hypoxanthine; Isobutanol; Isocitrate; Indole 3 acetaldehyde; L-Isoleucine; Indole 3 acetate; Myo-Inositol; Iron bound extracellular staphyloferrin A; Iron bound extracellular staphyloferrin B; Potassium; Lactose; L-Leucine; Lipoate; L-Lysine; L-Lyxose; Alpha Methyl D glucoside; D-Malate; L-Malate; Maltose; Maltoheptaose; Maltohexaose; Maltotriose; Maltotetraose; D-Mannose.

Boundary reactions, extracellular space, both ways: Mannobiose (beta-1,4); Mannotriose (beta-1,4); Beta Methylglucoside; Melibiose; Methanol; Met L ala L C8H16N2O3S; D-Methionine; L-Methionine; L methionine R oxide; L Methionine S oxide; L-methionine-R-sulfoxide; L-Methionine Sulfoxide; Magnesium; Manganese; D-Mannitol 1-phosphate; D-Mannitol; Molybdate; Methanesulfonate; Ammonium; Nitrite; Nitrate; O2; Octadecenoate (n-C18:1); Ornithine; Phenylacetaldehyde; Phenylethyl alcohol; Phenethylamine; L-Phenylalanine; Protoheme; Phosphate; (R)-Pantothenate; Propanoyl phosphate; Diphosphate; Phosphonate; L-Proline; Proline-histidine-glutamine tripeptide; O-Phospho-L-serine; Putrescine; Pyoverdine P putida specific; Alpha-D-Ribose 5-phosphate; Raffinose; D-Ribose; Riboflavin C17H20N4O6; L-Rhamnose; Sulfur; Salicylate; Salmochelin-S4; Salmochelin-S4-Fe-III; Salicin; D-Sorbitol; Selenate; D-Serine; L-Serine; Serine-glutamine-glycine tripeptide; Shikimate; Selenite; Sulfite; Sulfate; Spermidine; Staphyloferrin A; Staphyloferrin B; Sucrose; L-tartrate; Taurine; Tetrathionate; Thiamin; L-Threonine; L-Threonine O-3-phosphate; 2 4 6 Trinitrotoluene; Trehalose; L-Tryptophan; Thiosulfate; L-Tyrosine; Undecaprenyl diphosphate; Undecaprenyl phosphate; UMP; Uracil; Urate; Urea; Uridine; L-Valine; Xanthine; D-Xylose; Zinc.